One subsystem of Path2Models BMID000000141537, a genome-scale metabolic model of Penicillium chrysogenum (strain ATCC 28089 / DSM 1075 / Wisconsin 54-1255): 33 reactions and 24 genes.
The model assigns no subsystems; reactions are grouped by the KEGG pathway of their KEGG reaction, so a group may be only a fragment of its pathway. Arrows are two-way because the pipeline did not curate directions.

1. (S)-Hydroxydecanoyl-CoA hydro-lyase, EC 4.2.1.17, 4.2.1.74
   H2O + trans-dec-2-enoyl-CoA <-> (S)-3-hydroxydecanoyl-CoA  (intracellular)
   Genes: Pc22g21270
   KEGG R04744

2. (S)-hydroxydecanoyl-CoA:NAD+ oxidoreductase, EC 1.1.1.211, 1.1.1.35
   H(+) + NADH(2-) + 3-oxodecanoyl-CoA <-> (S)-3-hydroxydecanoyl-CoA + NAD(+)  (intracellular)
   Genes: Pc19g00460
   KEGG R04743

3. (S)-hydroxyoctanoyl-CoA:NAD+ oxidoreductase, EC 1.1.1.211, 1.1.1.35
   H(+) + NADH(2-) + 3-oxooctanoyl-CoA <-> (S)-3-hydroxyoctanoyl-CoA + NAD(+)  (intracellular)
   Genes: Pc19g00460
   KEGG R04745

4. (S)-Hydroxyoctanoyl-CoA hydro-lyase, EC 4.2.1.17, 4.2.1.74
   H2O + trans-oct-2-enoyl-CoA <-> (S)-3-hydroxyoctanoyl-CoA  (intracellular)
   Genes: Pc22g21270
   KEGG R04746

5. (S)-hydroxyhexanoyl-CoA:NAD+ oxidoreductase, EC 1.1.1.211, 1.1.1.35
   H(+) + NADH(2-) + 3-oxohexanoyl-CoA <-> (S)-3-hydroxyhexanoyl-CoA + NAD(+)  (intracellular)
   Genes: Pc19g00460
   KEGG R04748

6. (S)-Hydroxyhexanoyl-CoA hydro-lyase, EC 4.2.1.-, 4.2.1.17, 4.2.1.74
   H2O + trans-hex-2-enoyl-CoA <-> (S)-3-hydroxyhexanoyl-CoA  (intracellular)
   Genes: Pc22g21270
   KEGG R04749

7. (S)-3-Hydroxybutanoyl-CoA:NAD+ oxidoreductase, EC 1.1.1.157, 1.1.1.211, 1.1.1.35
   H(+) + NADH(2-) + acetoacetyl-CoA(4-) <-> (S)-3-hydroxybutanoyl-CoA(4-) + NAD(+)  (intracellular)
   Genes: Pc19g00460 or Pc13g06830
   KEGG R01975

8. (S)-3-Hydroxybutanoyl-CoA hydro-lyase, EC 4.2.1.-, 4.2.1.116, 4.2.1.17, 4.2.1.55
   H2O + crotonoyl-CoA(4-) <-> (S)-3-hydroxybutanoyl-CoA(4-)  (intracellular)
   Genes: Pc22g21270
   KEGG R03026

9. (S)-3-hydroxydodecanoyl-CoA:NAD+ oxidoreductase, EC 1.1.1.211, 1.1.1.35
   H(+) + NADH(2-) + 3-oxolauroyl-CoA <-> (S)-3-hydroxylauroyl-CoA + NAD(+)  (intracellular)
   Genes: Pc19g00460
   KEGG R04741

10. (S)-3-Hydroxydodecanoyl-CoA hydro-lyase, EC 4.2.1.17, 4.2.1.74
   H2O + trans-dodec-2-enoyl-CoA(4-) <-> (S)-3-hydroxylauroyl-CoA  (intracellular)
   Genes: Pc22g21270
   KEGG R04170

11. primary_alcohol:NAD+ oxidoreductase, EC 1.1.1.1, 1.1.1.71
   H(+) + NADH(2-) + aldehyde <-> NAD(+) + a primary alcohol  (intracellular)
   Genes: Pc12g07100 or Pc12g13440 or Pc16g06960 or Pc21g19580 or Pc21g22820 or Pc22g25070
   KEGG R00623, R07326

12. (S)-3-Hydroxytetradecanoyl-CoA:NAD+ oxidoreductase, EC 1.1.1.211, 1.1.1.35
   H(+) + NADH(2-) + 3-oxotetradecanoyl-CoA <-> (S)-3-hydroxytetradecanoyl-CoA + NAD(+)  (intracellular)
   Genes: Pc19g00460
   KEGG R04739

13. (S)-3-Hydroxytetradecanoyl-CoA hydro-lyase, EC 4.2.1.17, 4.2.1.74
   H2O + trans-tetradec-2-enoyl-CoA <-> (S)-3-hydroxytetradecanoyl-CoA  (intracellular)
   Genes: Pc22g21270
   KEGG R04740

14. Aldehyde:NAD+ oxidoreductase, EC 1.2.1.3, 1.2.1.5
   H2O + aldehyde + NAD(+) <-> 2 H(+) + NADH(2-) + fatty acid anion  (intracellular)
   Genes: Pc06g00180 or Pc21g22810 or Pc22g24860
   KEGG R00538, R00631

15. Fatty acid,reduced-flaboprotein:oxygen oxidoreductase (RH-hydroxylating or -epoxidizing), EC 1.14.14.1
   2-hydroxy fatty acid + H2O + an oxidized flavoprotein <-> a reduced flavoprotein + dioxygen + fatty acid anion  (intracellular)
   Genes: Pc20g04310
   KEGG R04121

16. (S)-3-Hydroxyhexadecanoyl-CoA:NAD+ oxidoreductase, EC 1.1.1.211, 1.1.1.35
   H(+) + NADH(2-) + 3-oxopalmitoyl-CoA(4-) <-> NAD(+) + (S)-3-hydroxypalmitoyl-CoA  (intracellular)
   Genes: Pc19g00460
   KEGG R04737

17. (S)-3-Hydroxyhexadecanoyl-CoA hydro-lyase, EC 4.2.1.17, 4.2.1.74
   H2O + (E)-hexadec-2-enoyl-CoA <-> (S)-3-hydroxypalmitoyl-CoA  (intracellular)
   Genes: Pc22g21270
   KEGG R04738

18. Butanoyl-CoA:oxygen 2-oxidoreductase, EC 1.3.3.6, 1.3.8.1, 1.3.8.7, 1.3.99.-, 1.3.99.2, 1.3.99.3
   H(+) + crotonoyl-CoA(4-) + FADH2 <-> H(+) + butanoyl-CoA + FAD  (intracellular)
   Genes: Pc21g17590 or Pc22g22700 or Pc20g01800
   KEGG R01175

19. butanoyl-CoA:acetyl-CoA C-butanoyltransferase, EC 2.3.1.155, 2.3.1.16, 2.3.1.9
   CoA + 3-oxohexanoyl-CoA <-> acetyl-CoA(4-) + butanoyl-CoA  (intracellular)
   Genes: Pc22g00420 or Pc22g10140 or Pc22g06820
   KEGG R01177

20. Hexanoyl-CoA:acetyl-CoA C-acyltransferase, EC 2.3.1.155, 2.3.1.16, 2.3.1.9
   CoA + 3-oxooctanoyl-CoA <-> acetyl-CoA(4-) + hexanoyl-CoA  (intracellular)
   Genes: Pc22g06820
   KEGG R04747

21. Octanoyl-CoA:acetyl-CoA C-acyltransferase, EC 2.3.1.155, 2.3.1.16, 2.3.1.9
   CoA + 3-oxodecanoyl-CoA <-> acetyl-CoA(4-) + octanoyl-CoA(4-)  (intracellular)
   Genes: Pc22g06820
   KEGG R03778

22. Decanoyl-CoA:acetyl-CoA C-acyltransferase, EC 2.3.1.155, 2.3.1.16, 2.3.1.9
   CoA + 3-oxolauroyl-CoA <-> acetyl-CoA(4-) + decanoyl-CoA  (intracellular)
   Genes: Pc22g06820
   KEGG R04742

23. Lauroyl-CoA:acetyl-CoA C-acyltransferase, EC 2.3.1.155, 2.3.1.16, 2.3.1.9
   CoA + 3-oxotetradecanoyl-CoA <-> acetyl-CoA(4-) + lauroyl-CoA(4-)  (intracellular)
   Genes: Pc22g06820
   KEGG R03858

24. myristoyl-CoA:acetylCoA C-myristoyltransferase, EC 2.3.1.155, 2.3.1.16, 2.3.1.9
   CoA + 3-oxopalmitoyl-CoA(4-) <-> acetyl-CoA(4-) + myristoyl-CoA(4-)  (intracellular)
   Genes: Pc22g06820
   KEGG R03991

25. Acetyl-CoA:acetyl-CoA C-acetyltransferase, EC 2.3.1.16, 2.3.1.9
   CoA + acetoacetyl-CoA(4-) <-> 2 acetyl-CoA(4-)  (intracellular)
   Genes: Pc22g00420 or Pc22g10140
   KEGG R00238

26. Tetradecanoyl-CoA:(acceptor) 2,3-oxidoreductase, EC 1.3.3.6, 1.3.8.7, 1.3.8.8, 1.3.8.9, 1.3.99.-, 1.3.99.13, 1.3.99.3
   H(+) + myristoyl-CoA(4-) + FAD <-> H(+) + FADH2 + trans-tetradec-2-enoyl-CoA  (intracellular)
   Genes: Pc21g17590 or Pc22g22700 or Pc20g01800 or Pc14g00670
   KEGG R03990

27. Lauroyl-CoA:(acceptor) 2,3-oxidoreductase, EC 1.3.3.6, 1.3.8.7, 1.3.8.8, 1.3.99.-, 1.3.99.13, 1.3.99.3
   H(+) + lauroyl-CoA(4-) + FAD <-> H(+) + FADH2 + trans-dodec-2-enoyl-CoA(4-)  (intracellular)
   Genes: Pc21g17590 or Pc22g22700 or Pc20g01800 or Pc14g00670
   KEGG R03857

28. Decanoyl-CoA:(acceptor) 2,3-oxidoreductase, EC 1.3.3.6, 1.3.8.7, 1.3.8.8, 1.3.99.-, 1.3.99.13, 1.3.99.3
   H(+) + FADH2 + trans-dec-2-enoyl-CoA <-> H(+) + decanoyl-CoA + FAD  (intracellular)
   Genes: Pc21g17590 or Pc22g22700 or Pc20g01800 or Pc14g00670
   KEGG R04754

29. Octanoyl-CoA:oxygen 2-oxidoreductase, EC 1.3.3.6, 1.3.8.7, 1.3.8.8, 1.3.99.-, 1.3.99.13, 1.3.99.3
   H(+) + octanoyl-CoA(4-) + FAD <-> H(+) + FADH2 + trans-oct-2-enoyl-CoA  (intracellular)
   Genes: Pc21g17590 or Pc22g22700 or Pc20g01800 or Pc14g00670
   KEGG R03777

30. Hexanoyl-CoA:(acceptor) 2,3-oxidoreductase, EC 1.3.3.6, 1.3.8.1, 1.3.8.7, 1.3.8.8, 1.3.99.-, 1.3.99.13, 1.3.99.2, 1.3.99.3
   H(+) + FADH2 + trans-hex-2-enoyl-CoA <-> H(+) + hexanoyl-CoA + FAD  (intracellular)
   Genes: Pc21g17590 or Pc22g22700 or Pc20g01800 or Pc14g00670
   KEGG R04751

31. Glutaryl-CoA:(acceptor) 2,3-oxidoreductase (decarboxylating), EC 1.3.8.6, 1.3.99.7
   H(+) + CO(2) + crotonoyl-CoA(4-) + FADH2 <-> 2 H(+) + glutaryl-CoA(5-) + FAD  (intracellular)
   Genes: Pc20g07920
   KEGG R02487

32. Palmitoyl-CoA:oxygen 2-oxidoreductase, EC 1.3.3.6, 1.3.8.7, 1.3.8.8, 1.3.8.9, 1.3.99.-, 1.3.99.13, 1.3.99.3
   H(+) + palmitoyl-CoA + FAD <-> H(+) + FADH2 + (E)-hexadec-2-enoyl-CoA  (intracellular)
   Genes: Pc21g17590 or Pc22g22700 or Pc20g01800 or Pc14g00670
   KEGG R01279

33. Palmitate:CoA ligase (AMP-forming), EC 6.2.1.12, 6.2.1.3
   diphosphate(3-) + AMP + palmitoyl-CoA <-> palmitate + CoA + ATP  (intracellular)
   Genes: Pc12g05520 or Pc22g19950 or Pc13g15530
   KEGG R01280

Subsystem: Fatty acid degradation